One subsystem of AGORA2 Lactobacillus salivarius NIAS840, a genome-scale metabolic model of Lactobacillus salivarius NIAS840, version 2.01: 6 reactions and 12 genes.
Reactions are grouped by the subsystem they have in other AGORA2 strains.

1. Hydroxymethylglutaryl CoA reductase (ir), EC 1.1.1.88
   2 H+ + Hydroxymethylglutaryl-CoA + 2 NADH → CoA + (R)-mevalonate + 2 NAD+  (cytoplasm)
   Genes: NIAS840_RS00300

2. Mevalonate Kinase (ATP) Cytosol
   ATP + (R)-mevalonate → (R)-5-phosphonatomevalonate(3-) + ADP + H+  (cytoplasm)
   Genes: NIAS840_RS06010 or WP_003706136.1 or NIAS840_RS02260 or WP_003705362.1

3. Phosphomevalonate Kinase, Cytosol
   (R)-5-phosphonatomevalonate(3-) + ATP → (R)-5-Diphosphomevalonate + ADP  (cytoplasm)
   Genes: WP_003706133.1 or NIAS840_RS06000

4. Diphosphomevalonate Decarboxylase, Cytosol
   (R)-5-Diphosphomevalonate + ATP → ADP + CO2 + Isopentenyl diphosphate + phosphate  (cytoplasm)
   Genes: NIAS840_RS06005 or WP_003706135.1

5. Isopentenyl-Diphosphate D-Isomerase, EC 5.3.3.2
   Isopentenyl diphosphate ⇌ Dimethylallyl diphosphate  (cytoplasm)
   Genes: NIAS840_RS05995

6. Hydroxymethylglutaryl CoA synthase, EC 2.3.3.10
   CoA + H+ + Hydroxymethylglutaryl-CoA ⇌ Acetoacetyl-CoA + Acetyl-CoA + H2O  (cytoplasm)
   Genes: WP_003705924.1 or NIAS840_RS04985

Genes: NIAS840_RS06005, WP_003706135.1, NIAS840_RS00300, WP_003705924.1, NIAS840_RS04985, NIAS840_RS05995, NIAS840_RS06010, WP_003706136.1, NIAS840_RS02260, WP_003705362.1, WP_003706133.1, NIAS840_RS06000

Subsystem: Squalene and cholesterol synthesis